formaldehyde assimilation I (serine pathway) in Zea mays
Subsystem of v1 (niazchebuet/mazie_CH), a genome-scale metabolic model of Zea mays. It holds 5 reactions.
The model file names no subsystems; reactions are grouped by the subsystem or pathway that their identifiers have in BiGG, VMH, KEGG or MetaCyc, so a group may be only a fragment of its pathway.

1. formaldehyde thf binding
   Formaldehyde + Tetrahydrofolate -> H2O + 5,10-Methylenetetrahydrofolate  ( Bundle sheath cytosol)

2. formaldehyde thf binding
   Tetrahydrofolate + Formaldehyde -> H2O + 5,10-Methylenetetrahydrofolate  ( Bundle sheath mitochondria)

3. formaldehyde thf binding
   Formaldehyde + Tetrahydrofolate -> H2O + 5,10-Methylenetetrahydrofolate  ( Bundle sheath plastid)

4. formaldehyde thf binding
   Tetrahydrofolate + Formaldehyde -> H2O + 5,10-Methylenetetrahydrofolate  ( Mesophyll cytosol)

5. formaldehyde thf binding
   Formaldehyde + Tetrahydrofolate -> H2O + 5,10-Methylenetetrahydrofolate  ( Mesophyll plastid)